Pyrimidine metabolism in Sanguibacter keddieii (strain ATCC 51767 / DSM 10542 / NCFB 3025 / ST-74)
Subsystem of Path2Models BMID000000141078, a genome-scale metabolic model of Sanguibacter keddieii (strain ATCC 51767 / DSM 10542 / NCFB 3025 / ST-74). It holds 72 reactions and 73 genes.
The model assigns no subsystems; reactions are grouped by the KEGG pathway of their KEGG reaction, so a group may be only a fragment of its pathway. Arrows are two-way because the pipeline did not curate directions.

- UDP + ADP ⇌ ATP + UMP(2-) in the intracellular. ATP:UMP phosphotransferase (EC 2.7.4.14, 2.7.4.22, 2.7.4.25, 2.7.4.4), encoded by Sked_23590 or Sked_19860 or MetaCyc_GHD3_1982_MONOMER or MetaCyc_GHD3_2355_MONOMER.
- uracil + 5-phosphoribosyl diphosphate ⇌ diphosphate(3-) + UMP(2-) in the intracellular. UMP:diphosphate phospho-alpha-D-ribosyltransferase (EC 2.4.2.9), encoded by Sked_04490 or Sked_17950 or MetaCyc_GHD3_447_MONOMER or MetaCyc_GHD3_1792_MONOMER.
- orotate + 5-phosphoribosyl diphosphate ⇌ diphosphate(3-) + orotidine 5'-phosphate(3-) in the intracellular. Orotidine-5'-phosphate:diphosphate phospho-alpha-D-ribosyl-transferase (EC 2.4.2.10), encoded by Sked_35310 or MetaCyc_GHD3_3525_MONOMER.
- H(+) + orotidine 5'-phosphate(3-) ⇌ CO(2) + UMP(2-) in the intracellular. orotidine-5'-phosphate carboxy-lyase (UMP-forming) (EC 4.1.1.23), encoded by Sked_18010 or MetaCyc_GHD3_1798_MONOMER.
- 2 H(+) + H2O + N-carbamoyl-beta-alaninate ⇌ CO(2) + beta-alanine zwitterion + NH4(+) in the intracellular. N-Carbamoyl-beta-alanine amidohydrolase (EC 3.5.1.6), encoded by MetaCyc_GHD3_2417_MONOMER.
- H(+) + H2O + CTP(3-) ⇌ UTP (3-) + NH4(+) in the intracellular. CTP aminohydrolase (EC 3.5.4.13), encoded by Sked_35480.
- 2 H(+) + CTP(3-) + ADP + phosphate ⇌ UTP (3-) + NH4(+) + ATP in the intracellular. UTP:ammonia ligase (ADP-forming) (EC 6.3.4.2), encoded by Sked_22080.
- H(+) + H2O + cytidine ⇌ NH4(+) + uridine in the intracellular. Cytidine aminohydrolase (EC 3.5.4.5), encoded by Sked_25720 or MetaCyc_GHD3_2567_MONOMER.
- H(+) + H2O + cytosine ⇌ NH4(+) + uracil in the intracellular. Cytosine aminohydrolase (EC 3.5.4.1), encoded by Sked_17260.
- H(+) + H2O + dCTP(3-) ⇌ NH4(+) + dUTP(3-) in the intracellular. dCTP aminohydrolase (EC 3.5.4.13, 3.5.4.14), encoded by Sked_35480 or MetaCyc_GHD3_3542_MONOMER.
- 2 H(+) + dUDP + UMP(2-) ⇌ uridine + dUTP(3-) in the intracellular. dUTP:uridine 5'-phosphotransferase (EC 2.7.1.48), encoded by Sked_05090.
- 2 H(+) + CMP + dUDP ⇌ cytidine + dUTP(3-) in the intracellular. dUTP:cytidine 5'-phosphotransferase (EC 2.7.1.48), encoded by Sked_05090.
- H(+) + CMP + ADP ⇌ ATP + cytidine in the intracellular. ATP:cytidine 5'-phosphotransferase (EC 2.7.1.-, 2.7.1.48, 2.7.1.76), encoded by Sked_05090.
- 2 H(+) + UDP + CMP ⇌ UTP (3-) + cytidine in the intracellular. UTP:cytidine 5'-phosphotransferase (EC 2.7.1.48), encoded by Sked_05090.
- H(+) + cytidine + GTP ⇌ H(+) + GDP(2-) + CMP in the intracellular. GTP:cytidine 5'-phosphotransferase (EC 2.7.1.-, 2.7.1.48), encoded by Sked_05090.
- H(+) + uridine + GTP ⇌ H(+) + GDP(2-) + UMP(2-) in the intracellular. GTP:uridine 5'-phosphotransferase (EC 2.7.1.48), encoded by Sked_05090.
- H(+) + ADP + UMP(2-) ⇌ uridine + ATP in the intracellular. ATP:uridine 5'-phosphotransferase (EC 2.7.1.48), encoded by Sked_05090.
- 2 H(+) + UDP + UMP(2-) ⇌ UTP (3-) + uridine in the intracellular. UTP:uridine 5'-phosphotransferase (EC 2.7.1.48), encoded by Sked_05090.
- 2 H(+) + UMP(2-) + IDP ⇌ uridine + ITP(3-) in the intracellular. ITP:uridine 5'-phosphotransferase (EC 2.7.1.48), encoded by Sked_05090.
- 2 H(+) + CMP + IDP ⇌ cytidine + ITP(3-) in the intracellular. ITP:cytidine 5'-phosphotransferase (EC 2.7.1.48), encoded by Sked_05090.
- H(+) + CMP + dADP ⇌ dATP + cytidine in the intracellular. dATP:cytidine 5'-phosphotransferase (EC 2.7.1.48), encoded by Sked_05090.
- 2 H(+) + CMP + dGDP ⇌ cytidine + dGTP(3-) in the intracellular. dGTP:cytidine 5'-phosphotransferase (EC 2.7.1.48), encoded by Sked_05090.
- 2 H(+) + dTDP + CMP ⇌ cytidine + dTTP(3-) in the intracellular. dTTP:cytidine 5'-phosphotransferase (EC 2.7.1.48), encoded by Sked_05090.
- 2 H(+) + CMP + dCDP ⇌ cytidine + dCTP(3-) in the intracellular. dCTP:cytidine 5'-phosphotransferase (EC 2.7.1.48), encoded by Sked_05090.
- 2 H(+) + dCDP + UMP(2-) ⇌ uridine + dCTP(3-) in the intracellular. dCTP:uridine 5'-phosphotransferase (EC 2.7.1.48), encoded by Sked_05090.
- thioredoxin + CTP(3-) ⇌ thioredoxin disulfide + H2O + dCTP(3-) in the intracellular. 2'-Deoxyuridine 5'-triphosphate:oxydized-thioredoxin 2'-oxidoreductase (EC 1.17.4.2), encoded by Sked_21480.
- H(+) + ATP + dCDP ⇌ dCTP(3-) + ADP in the intracellular. ATP:dCDP phosphotransferase (EC 2.7.4.6), encoded by Sked_23840 or MetaCyc_GHD3_2380_MONOMER.
- diphosphate(3-) + DNA ⇌ dCTP(3-) + DNA in the intracellular. Deoxycytidine triphosphate:DNA deoxynucleotidyltransferase (DNA-directed) (EC 2.7.7.7), encoded by Sked_00020 or Sked_04710 or Sked_06700 or Sked_13290 or Sked_15750 or Sked_20220 or Sked_22680 or Sked_28650 or Sked_32580 or Sked_35510.
- diphosphate(3-) + DNA ⇌ dTTP(3-) + DNA in the intracellular. deoxythymidine triphosphate:DNA deoxynucleotidyltransferase (DNA-directed) (EC 2.7.7.7), encoded by Sked_00020 or Sked_04710 or Sked_06700 or Sked_13290 or Sked_15750 or Sked_20220 or Sked_22680 or Sked_28650 or Sked_32580 or Sked_35510.
- 2 H(+) + dTDP + UMP(2-) ⇌ uridine + dTTP(3-) in the intracellular. dTTP:uridine 5'-phosphotransferase (EC 2.7.1.48), encoded by Sked_05090.
- H(+) + dTDP + ATP ⇌ dTTP(3-) + ADP in the intracellular. ATP:dTDP phosphotransferase (EC 2.7.4.6), encoded by Sked_23840 or MetaCyc_GHD3_2380_MONOMER.
- H(+) + dADP + UMP(2-) ⇌ dATP + uridine in the intracellular. dATP:uridine 5'-phosphotransferase (EC 2.7.1.48), encoded by Sked_05090.
- 2 H(+) + dGDP + UMP(2-) ⇌ uridine + dGTP(3-) in the intracellular. dGTP:uridine 5'-phosphotransferase (EC 2.7.1.48), encoded by Sked_05090.
- uridine + phosphate ⇌ uracil + alpha-D-ribose 1-phosphate(2-) in the intracellular. Uridine:phosphate alpha-D-ribosyltransferase (EC 2.4.2.2, 2.4.2.3), encoded by MetaCyc_GHD3_2566_MONOMER.
- 2'-deoxyuridine + phosphate ⇌ uracil + 2-deoxy-alpha-D-ribose 1-phosphate(2-) in the intracellular. deoxyuridine:orthophosphate 2-deoxy-D-ribosyltransferase (EC 2.4.2.1, 2.4.2.2, 2.4.2.23, 2.4.2.4), encoded by Sked_25580 or MetaCyc_GHD3_2566_MONOMER.
- thymidine + phosphate ⇌ thymine + 2-deoxy-alpha-D-ribose 1-phosphate(2-) in the intracellular. thymidine:phosphate deoxy-alpha-D-ribosyltransferase (EC 2.4.2.2, 2.4.2.4), encoded by MetaCyc_GHD3_2566_MONOMER.
- H(+) + H2O + 5-methylcytosine ⇌ NH4(+) + thymine in the intracellular. 5-Methylcytosine aminohydrolase (EC 3.5.4.1), encoded by Sked_17260.
- H(+) + H2O + 2'-deoxycytidine ⇌ NH4(+) + 2'-deoxyuridine in the intracellular. Deoxycytidine aminohydrolase (EC 3.5.4.14, 3.5.4.5), encoded by Sked_25720.
- H(+) + dUMP + ADP ⇌ ATP + 2'-deoxyuridine in the intracellular. ATP:deoxyuridine 5'-phosphotransferase (EC 2.7.1.21, 2.7.1.76), encoded by Sked_12890 or MetaCyc_GHD3_1286_MONOMER.
- H(+) + thymine + NADPH ⇌ NADP(+) + 5,6-dihydrothymine in the intracellular. 5,6-Dihydrothymine:NADP+ oxidoreductase (EC 1.3.1.2), no gene assigned.
- H2O + 5,6-dihydrothymine ⇌ H(+) + 3-ureido-isobutyrate in the intracellular. 5,6-Dihydrothymine amidohydrolase (EC 3.5.2.2), encoded by Sked_24200 or MetaCyc_GHD3_2416_MONOMER.
- H(+) + thioredoxin disulfide + NADPH ⇌ thioredoxin + NADP(+) in the intracellular. NADPH:oxidized-thioredoxin oxidoreductase (EC 1.6.4.5, 1.8.1.9), encoded by Sked_14640 or Sked_37940 or MetaCyc_GHD3_335_MONOMER or MetaCyc_GHD3_1461_MONOMER or MetaCyc_GHD3_3788_MONOMER.
- H(+) + 3-oxopropanoate + NADPH ⇌ NADP(+) + 3-hydroxypropanoate in the intracellular. 3-hydroxypropionate:NADP+ oxidoreductase (EC 1.1.1.-, 1.1.1.298), encoded by Sked_16880.
- H(+) + uracil + NADPH ⇌ NADP(+) + 5,6-dihydrouracil in the intracellular. 5,6-Dihydrouracil:NADP+ oxidoreductase (EC 1.3.1.1, 1.3.1.2), no gene assigned.
- H2O + 5,6-dihydrouracil ⇌ H(+) + N-carbamoyl-beta-alaninate in the intracellular. 5,6-Dihydrouracil amidohydrolase (EC 3.5.2.2), encoded by Sked_24200 or MetaCyc_GHD3_2416_MONOMER.
- thioredoxin + UDP ⇌ thioredoxin disulfide + H2O + dUDP in the intracellular. 2'-Deoxyuridine 5'-diphosphate:oxidized-thioredoxin 2'-oxidoreductase (EC 1.17.4.1), encoded by Sked_10200 or Sked_10210.
- H(+) + ATP + dUDP ⇌ dUTP(3-) + ADP in the intracellular. ATP:dUDP phosphotransferase (EC 2.7.4.6), encoded by Sked_23840 or MetaCyc_GHD3_2380_MONOMER.
- thioredoxin disulfide + H2O + dUTP(3-) ⇌ UTP (3-) + thioredoxin in the intracellular. 2'-Deoxyuridine 5'-triphosphate:oxydized-thioredoxin 2'-oxidoreductase (EC 1.17.4.2), encoded by Sked_21480.
- thioredoxin + CDP ⇌ thioredoxin disulfide + H2O + dCDP in the intracellular. 2'-Deoxycytidine diphosphate:oxidized-thioredoxin 2'-oxidoreductase (EC 1.17.4.1), encoded by Sked_10200 or Sked_10210.
- dCDP + ADP ⇌ dCMP(2-) + ATP in the intracellular. ATP:dCMP phosphotransferase (EC 2.7.4.14, 2.7.4.25, 2.7.4.-), encoded by Sked_19860 or MetaCyc_GHD3_1982_MONOMER.
- H2O + dCDP ⇌ H(+) + dCMP(2-) + phosphate in the intracellular. dCDP nucleotidohydrolase (EC 3.6.1.12, 3.6.1.15, 3.6.1.19, 3.6.1.6, 3.6.1.9), encoded by Sked_19860.
- diphosphate(3-) + A 3'-phosphopolynucleotide ⇌ UTP (3-) + A 3'-phosphopolynucleotide in the intracellular. UTP:RNA uridylyltransferase (EC 2.7.7.48, 2.7.7.52, 2.7.7.6), encoded by Sked_18040 or Sked_29460 or Sked_29820 or Sked_29830.
- UDP + A 3'-phosphopolynucleotide ⇌ A 3'-phosphopolynucleotide + phosphate in the intracellular. polyribonucleotide:phosphate uridylyltransferase (EC 2.7.7.8), encoded by Sked_23380.
- A 3'-phosphopolynucleotide + CTP(3-) ⇌ diphosphate(3-) + A 3'-phosphopolynucleotide in the intracellular. CTP:RNA cytidylyltransferase (DNA-directed) (EC 2.7.7.48, 2.7.7.6), encoded by Sked_18040 or Sked_29460 or Sked_29820 or Sked_29830.
- CDP + A 3'-phosphopolynucleotide ⇌ A 3'-phosphopolynucleotide + phosphate in the intracellular. polyribonucleotide:phosphate cytidylyltransferase (EC 2.7.7.8), encoded by Sked_23380.
- H2O + dUTP(3-) ⇌ H(+) + diphosphate(3-) + dUMP in the intracellular. dUTP nucleotidohydrolase (EC 3.6.1.19, 3.6.1.23), encoded by Sked_16120 or Sked_07840 or Sked_25050 or MetaCyc_GHD3_1609_MONOMER.
- dUDP + ADP ⇌ dUMP + ATP in the intracellular. ATP:dUMP phosphotransferase (EC 2.7.4.14, 2.7.4.22, 2.7.4.25, 2.7.4.4, 2.7.4.9, 2.7.4.-), encoded by Sked_32590.
- (6R)-5,10-methylenetetrahydrofolate + dUMP ⇌ dTMP + dihydrofolate(2-) in the intracellular. 5,10-Methylenetetrahydrofolate:dUMP C-methyltransferase (EC 2.1.1.45), encoded by Sked_23310 or MetaCyc_GHD3_2327_MONOMER.
- dTDP + ADP ⇌ dTMP + ATP in the intracellular. ATP:dTMP phosphotransferase (EC 2.7.4.12, 2.7.4.9), encoded by Sked_32590 or MetaCyc_GHD3_3253_MONOMER.
- H(+) + dTMP + ADP ⇌ ATP + thymidine in the intracellular. ATP:thymidine 5'-phosphotransferase (EC 2.7.1.21), encoded by Sked_12890 or MetaCyc_GHD3_1286_MONOMER.
- H(+) + diphosphate(3-) + UMP(2-) ⇌ UTP (3-) + H2O in the intracellular. Uridine triphosphate pyrophosphohydrolase (EC 3.1.3.31, 3.1.4.1, 3.6.1.19, 3.6.1.23, 3.6.1.8, 3.6.1.9), encoded by Sked_07840 or Sked_25050.
- H(+) + UDP + ATP ⇌ UTP (3-) + ADP in the intracellular. ATP:UDP phosphotransferase (EC 2.7.4.6), encoded by Sked_23840.
- 2 H(+) + CTP(3-) + ADP + L-glutamate + phosphate ⇌ UTP (3-) + H2O + ATP + L-glutamine zwitterion in the intracellular. UTP:L-glutamine amido-ligase (ADP-forming) (EC 6.3.4.2), encoded by Sked_22080 or MetaCyc_GHD3_2204_MONOMER.
- H2O + 2 ATP + L-glutamine zwitterion + bicarbonate ⇌ 2 H(+) + carbamoyl phosphate(2-) + 2 ADP + L-glutamate + phosphate in the intracellular. hydrogen-carbonate:L-glutamine amido-ligase (ADP-forming, carbamate-phosphorylating) (EC 6.3.5.5), encoded by Sked_17990 or Sked_18000 or Sked_22630 or MetaCyc_GHD3_1797_MONOMER or MetaCyc_GHD3_1900_MONOMER or MetaCyc_GHD3_1796_MONOMER.
- H(+) + N-carbamoyl-L-aspartate(2-) + phosphate ⇌ carbamoyl phosphate(2-) + L-aspartate(1-) in the intracellular. carbamoyl-phosphate:L-aspartate carbamoyltransferase (EC 2.1.3.2), encoded by Sked_17960 or MetaCyc_GHD3_1793_MONOMER.
- H(+) + (Z)-3-ureidoacrylate peracid + flavin mononucleotide ⇌ uracil + FMNH2 + dioxygen in the intracellular. uracil,FMNH2:oxygen oxidoreductase (uracil hydroxylating, ring-opening) (EC 1.14.99.46), encoded by Sked_02080.
- orotate + succinate(2-) ⇌ (S)-dihydroorotate + fumarate(2-) in the intracellular. (S)-dihydroorotate:fumarate oxidoreductase (EC 1.3.98.1), encoded by Sked_15520.
- H2O + (S)-dihydroorotate ⇌ H(+) + N-carbamoyl-L-aspartate(2-) in the intracellular. (S)-dihydroorotate amidohydrolase (EC 3.5.2.3), encoded by Sked_17970 or MetaCyc_GHD3_1794_MONOMER.
- orotate + a quinol ⇌ a quinone + (S)-dihydroorotate in the intracellular. (S)-dihydroorotate:quinone oxidoreductase (EC 1.3.5.2), encoded by Sked_15520.
- H(+) + NADH(2-) + orotate ⇌ (S)-dihydroorotate + NAD(+) in the intracellular. (S)-dihydroorotate:NAD+ oxidoreductase (EC 1.3.1.14, 1.3.3.2, 1.3.99.11), encoded by Sked_15520.
- H(+) + CDP + ATP ⇌ CTP(3-) + ADP in the intracellular. ATP:CDP phosphotransferase (EC 2.7.4.3, 2.7.4.6), encoded by Sked_23840 or MetaCyc_GHD3_2380_MONOMER.
- CDP + ADP ⇌ ATP + CMP in the intracellular. ATP:CMP phosphotransferase (EC 2.7.4.14, 2.7.4.25, 2.7.4.3), encoded by Sked_19860 or MetaCyc_GHD3_1982_MONOMER.